beta-Alanine metabolism in Corynebacterium deserti GIMN1.010
Subsystem of KBase model GCF_001277995.1, a genome-scale metabolic model of Corynebacterium deserti GIMN1.010. It holds 4 reactions and 6 genes.
The model file names no subsystems; reactions are grouped by the subsystem or pathway that their identifiers have in BiGG, VMH, KEGG or MetaCyc, so a group may be only a fragment of its pathway.

1. 3-Oxopropanoate:NAD+ oxidoreductase (decarboxylating, CoA-acetylating) (rxn00501_c0), EC 1.2.1.18, 1.2.1.27
   NAD + CoA + 3-Oxopropanoate <=> NADH + CO2 + Acetyl-CoA  (cytosol)
   Genes: CDES_RS00960 or CDES_RS06155

2. L-aspartate 1-carboxy-lyase (beta-alanine-forming) (rxn00346_c0), EC 4.1.1.11, 4.1.1.15
   L-Aspartate + H+ => CO2 + beta-Alanine  (cytosol)
   Genes: CDES_RS00830

3. 3-aminopropanal:NAD+ oxidoreductase (rxn00653_c0), EC 1.2.1.-, 1.2.1.19, 1.2.1.3
   NADH + 2 H+ + beta-Alanine <=> H2O + NAD + 3-Aminopropanal  (cytosol)
   Genes: CDES_RS12085

4. (R)-Pantoate:beta-alanine ligase (AMP-forming) (rxn01791_c0), EC 6.3.2.1
   ATP + beta-Alanine + Pantoate => PPi + AMP + 2 H+ + PAN  (cytosol)
   Genes: CDES_RS11715 and CDES_RS00720

Genes: CDES_RS00960, CDES_RS06155, CDES_RS00830, CDES_RS12085, CDES_RS11715, CDES_RS00720